One subsystem of Alistipes shahii WAL 8301 (Venkateshwaran-32/microbiome_butyrate_production_research-), a genome-scale metabolic model of Alistipes shahii WAL 8301: 16 reactions and 25 genes.

reaction | equation | compartment | EC | gene rule | PMID
1,4-beta-D-Glucan glucohydrolase | cellobiose + H2O → 2 D-glucose | cytoplasm | 3.2.1.21 | g.3099.peg.2942 or g.3099.peg.2578 or g.3099.peg.2967 or g.3099.peg.432 or g.3099.peg.2991 or g.3099.peg.2097 or g.3099.peg.2854 or g.3099.peg.1433 or g.3099.peg.1797 | -
D Glucose 1 phosphate D glucose 1 phosphate 6 phosphotransferase | 2 D-Glucose 1-phosphate + H+ ⇌ Alpha-D-Glucose 1,6-bisphosphate + D-glucose | cytoplasm | - | g.3099.peg.652 or g.3099.peg.632 | -
beta-glucosidase (methyl-alpha-D-glucoside) | H2O + alpha-Methyl-D-glucoside ⇌ D-glucose + methanol | cytoplasm | 3.2.1.21 | g.3099.peg.432 or g.3099.peg.2967 or g.3099.peg.2097 or g.3099.peg.2991 or g.3099.peg.2854 or g.3099.peg.2578 or g.3099.peg.2942 | -
beta-glucosidase | H2O + beta-Methylglucoside ⇌ D-glucose + methanol | cytoplasm | 3.2.1.21 | g.3099.peg.2942 or g.3099.peg.2578 or g.3099.peg.2967 or g.3099.peg.432 or g.3099.peg.2097 or g.3099.peg.2991 or g.3099.peg.2854 | -
Maltose phosphorylase | Maltose + phosphate ⇌ beta D-Glucose 1-phosphate + D-glucose | cytoplasm | 2.4.1.8 | unknown gene and g.3099.peg.3193 | -
alpha,alpha-Trehalose:orthophosphate beta-D-glucosyltransferase | phosphate + Trehalose ⇌ beta D-Glucose 1-phosphate + D-glucose | cytoplasm | 2.4.1.64 | unknown gene and g.3099.peg.3193 | -
1,4-beta-D-Glucan glucohydrolase, reversible | cellobiose + H2O ⇌ 2 beta D-glucose | cytoplasm | 3.2.1.21 | g.3099.peg.2097 or g.3099.peg.2991 or g.3099.peg.432 or g.3099.peg.2967 or g.3099.peg.2854 or g.3099.peg.2578 or g.3099.peg.2942 or g.3099.peg.1433 | -
glycogen phosphorylase | Glycogen + phosphate → D-Glucose 1-phosphate | cytoplasm | - | g.3099.peg.1995 | -
3 phospho D glyceroyl phosphate alpha D glucose 1 phosphate 6 phosphotransferase | 3-Phospho-D-glyceroyl phosphate + D-Glucose 1-phosphate → 3-Phospho-D-glycerate + Alpha-D-Glucose 1,6-bisphosphate | cytoplasm | - | g.3099.peg.703 or g.3099.peg.187 | -
Glucose-1-phosphate cytidylyltransferase (EC 2.7.7.33) | CTP + D-Glucose 1-phosphate + H+ ⇌ CDPglucose + Diphosphate | cytoplasm | 2.7.7.33 | g.3099.peg.2608 | -
maltose trehalose isomerase | Trehalose ⇌ Maltose | cytoplasm | 5.4.99.16 | g.3099.peg.622 or g.3099.peg.302 | -
Amylomaltase (maltotriose) | Maltose + maltotriose → D-glucose + Maltotetraose | cytoplasm | 2.4.1.25 | g.3099.peg.1766 | -
Amylomaltase (maltotetraose) | Maltose + Maltotetraose → D-glucose + maltopentaose | cytoplasm | 2.4.1.25 | g.3099.peg.1766 | -
Amylomaltase (maltopentaose) | Maltose + maltopentaose → D-glucose + Maltohexaose | cytoplasm | 2.4.1.25 | g.3099.peg.1766 | -
Amylomaltase (maltohexaose) | Maltose + Maltohexaose → D-glucose + maltoheptaose | cytoplasm | 2.4.1.25 | g.3099.peg.1766 | -
Alpha-Glucosidase | H2O + Maltose → 2 D-glucose | cytoplasm | 3.2.1.20 | g.3099.peg.261 or g.3099.peg.817 or g.3099.peg.2654 or g.3099.peg.824 or g.3099.peg.512 or g.3099.peg.1730 | -

Subsystem: Starch and sucrose metabolism